glycogen degradation II in an organism or community that the file does not name
Subsystem of agita_genomic (mishakula-group/Dechloromonas_agitata_GSM), a genome-scale metabolic model of an organism or community that the file does not name. It holds 45 reactions and 4 genes.

1. ATP:D-glucose 6-phosphotransferase, EC 2.7.1.1, 2.7.1.2
   D-Glucose-c0 + ATP-c0 => H+-c0 + ADP-c0 + D-glucose-6-phosphate-c0  (cytosol)
   Genes: NZ_KI912532_1_1518176_1517277

2. alpha-D-Glucose 1-phosphate 1,6-phosphomutase, EC 5.4.2.2, 2.7.5.1
   Glucose-1-phosphate-c0 <=> D-glucose-6-phosphate-c0  (cytosol)
   Genes: NZ_KI912532_1_3613398_3614762

3. ITP:D-glucose 6-phosphotransferase, EC 2.7.1.1, 2.7.1.2
   D-Glucose-c0 + ITP-c0 => H+-c0 + D-glucose-6-phosphate-c0 + IDP-c0  (cytosol)
   Genes: NZ_KI912532_1_1518176_1517277

4. ATP:D-fructose 6-phosphotransferase, EC 2.7.1.4
   ATP-c0 + D-Fructose-c0 => H+-c0 + ADP-c0 + D-fructose-6-phosphate  (cytosol)
   Genes: NZ_KI912532_1_1518176_1517277 or NZ_KI912532_1_839601_840488

5. ITP:D-fructose 6-phosphotransferase, EC 2.7.1.1, 2.7.1.2
   ITP-c0 + D-Fructose-c0 => H+-c0 + IDP-c0 + D-fructose-6-phosphate  (cytosol)
   Genes: NZ_KI912532_1_1518176_1517277

6. D-Ribose 1,5-phosphomutase, EC 5.4.2.2, 2.7.5.1
   Ribose 1-phosphate-c0 <=> ribose-5-phosphate  (cytosol)
   Genes: NZ_KI912532_1_3613398_3614762

7. dATP:D-glucose 6-phosphotransferase, EC 2.7.1.1, 2.7.1.2
   D-Glucose-c0 + dATP-c0 => H+-c0 + D-glucose-6-phosphate-c0 + dADP-c0  (cytosol)
   Genes: NZ_KI912532_1_1518176_1517277

8. dATP:D-fructose 6-phosphotransferase, EC 2.7.1.1, 2.7.1.2
   D-Fructose-c0 + dATP-c0 => H+-c0 + D-fructose-6-phosphate + dADP-c0  (cytosol)
   Genes: NZ_KI912532_1_1518176_1517277

9. ATP:D-mannose 6-phosphotransferase, EC 2.7.1.7
   ATP-c0 + D-Mannose-c0 => H+-c0 + ADP-c0 + D-mannose-6-phosphate-c0  (cytosol)
   Genes: NZ_KI912532_1_1518176_1517277 or NZ_KI912532_1_839601_840488

10. ITP:D-mannose 6-phosphotransferase, EC 2.7.1.1, 2.7.1.2
   ITP-c0 + D-Mannose-c0 => H+-c0 + IDP-c0 + D-mannose-6-phosphate-c0  (cytosol)
   Genes: NZ_KI912532_1_1518176_1517277

11. dATP:D-mannose 6-phosphotransferase, EC 2.7.1.1, 2.7.1.2
   dATP-c0 + D-Mannose-c0 => H+-c0 + D-mannose-6-phosphate-c0 + dADP-c0  (cytosol)
   Genes: NZ_KI912532_1_1518176_1517277

12. ATP:beta-D-glucose 6-phosphotransferase, EC 2.7.1.1, 2.7.1.2
   ATP-c0 + beta-D-Glucose => H+-c0 + ADP-c0 + beta-D-Glucose 6-phosphate-c0  (cytosol)
   Genes: NZ_KI912532_1_1518176_1517277

13. alpha-D-glucose 1,6-phosphomutase, EC 5.4.2.2, 2.7.5.1
   Glucose-1-phosphate-c0 <=> beta-D-Glucose 6-phosphate-c0  (cytosol)
   Genes: NZ_KI912532_1_3613398_3614762

14. ATP:D-glucosamine 6-phosphotransferase, EC 2.7.1.1, 2.7.1.2
   ATP-c0 + GLUM-c0 => H+-c0 + ADP-c0 + D-Glucosamine phosphate-c0  (cytosol)
   Genes: NZ_KI912532_1_1518176_1517277

15. ITP:D-glucosamine 6-phosphotransferase, EC 2.7.1.1, 2.7.1.2
   ITP-c0 + GLUM-c0 => H+-c0 + IDP-c0 + D-Glucosamine phosphate-c0  (cytosol)
   Genes: NZ_KI912532_1_1518176_1517277

16. dATP:D-glucosamine 6-phosphotransferase, EC 2.7.1.1, 2.7.1.2
   dATP-c0 + GLUM-c0 => H+-c0 + D-Glucosamine phosphate-c0 + dADP-c0  (cytosol)
   Genes: NZ_KI912532_1_1518176_1517277

17. ATP:D-hexose 6-phosphotransferase, EC 2.7.1.1, 2.7.1.2
   ATP-c0 + D-Hexose => ADP-c0 + D-Hexose 6-phosphate  (cytosol)
   Genes: NZ_KI912532_1_1518176_1517277

18. ITP:D-hexose 6-phosphotransferase, EC 2.7.1.1, 2.7.1.2
   ITP-c0 + D-Hexose => IDP-c0 + D-Hexose 6-phosphate  (cytosol)
   Genes: NZ_KI912532_1_1518176_1517277

19. dATP:D-hexose 6-phosphotransferase, EC 2.7.1.1, 2.7.1.2
   dATP-c0 + D-Hexose => dADP-c0 + D-Hexose 6-phosphate  (cytosol)
   Genes: NZ_KI912532_1_1518176_1517277

20. ATP:D-hexose 6-phosphotransferase, EC 2.7.1.1, 2.7.1.2
   ATP-c0 + Sorbitol-c0 => H+-c0 + ADP-c0 + Sorbitol 6-phosphate-c0  (cytosol)
   Genes: NZ_KI912532_1_1518176_1517277

21. ITP:D-hexose 6-phosphotransferase, EC 2.7.1.1, 2.7.1.2
   ITP-c0 + Sorbitol-c0 => H+-c0 + IDP-c0 + Sorbitol 6-phosphate-c0  (cytosol)
   Genes: NZ_KI912532_1_1518176_1517277

22. dATP:D-hexose 6-phosphotransferase, EC 2.7.1.1, 2.7.1.2
   dATP-c0 + Sorbitol-c0 => H+-c0 + dADP-c0 + Sorbitol 6-phosphate-c0  (cytosol)
   Genes: NZ_KI912532_1_1518176_1517277

23. alpha-D-Hexose 1-phosphate 1,6-phosphomutase, EC 5.4.2.2, 2.7.5.1
   alpha-D-Hexose 1-phosphate <=> alpha-D-Hexose 6-phosphate  (cytosol)
   Genes: NZ_KI912532_1_3613398_3614762

24. 1,4-alpha-D-Glucan:orthophosphate alpha-D-glucosyltransferase, EC 2.4.1.1
   Phosphate-c0 + Starch-c0 => Glucose-1-phosphate-c0 + Amylose  (cytosol)
   Genes: NZ_KI912532_1_1508527_1506422

25. glycogen phosphorylase, EC 2.4.1.1
   Phosphate-c0 + branching glycogen-c0 <=> Glucose-1-phosphate-c0 + glycogen(n-1)branch  (cytosol)
   Genes: NZ_KI912532_1_1508527_1506422

26. ITP:D-glucose 6-phosphotransferase, EC 2.7.1.1, 2.7.1.2
   ITP-c0 + alpha-D-Glucose-c0 => H+-c0 + IDP-c0 + alpha-D-Glucose 6-phosphate-c0  (cytosol)
   Genes: NZ_KI912532_1_1518176_1517277

27. ITP:D-glucose 6-phosphotransferase, EC 2.7.1.1, 2.7.1.2
   ITP-c0 + beta-D-Glucose => H+-c0 + IDP-c0 + beta-D-Glucose 6-phosphate-c0  (cytosol)
   Genes: NZ_KI912532_1_1518176_1517277

28. ATP:D-fructose 6-phosphotransferase, EC 2.7.1.4
   ATP-c0 + D-Fructose-c0 => H+-c0 + ADP-c0 + beta-D-Fructose 6-phosphate-c0  (cytosol)
   Genes: NZ_KI912532_1_1518176_1517277 or NZ_KI912532_1_839601_840488

29. ITP:D-fructose 6-phosphotransferase, EC 2.7.1.1, 2.7.1.2
   ITP-c0 + D-Fructose-c0 => H+-c0 + IDP-c0 + beta-D-Fructose 6-phosphate-c0  (cytosol)
   Genes: NZ_KI912532_1_1518176_1517277

30. D-Ribose 1,5-phosphomutase, EC 5.4.2.2, 2.7.5.1
   Ribose 1-phosphate-c0 <=> alpha-D-Ribose 5-phosphate-c0  (cytosol)
   Genes: NZ_KI912532_1_3613398_3614762

31. dATP:D-glucose 6-phosphotransferase, EC 2.7.1.1, 2.7.1.2
   dATP-c0 + alpha-D-Glucose-c0 => H+-c0 + dADP-c0 + alpha-D-Glucose 6-phosphate-c0  (cytosol)
   Genes: NZ_KI912532_1_1518176_1517277

32. dATP:D-glucose 6-phosphotransferase, EC 2.7.1.1, 2.7.1.2
   dATP-c0 + beta-D-Glucose => H+-c0 + dADP-c0 + beta-D-Glucose 6-phosphate-c0  (cytosol)
   Genes: NZ_KI912532_1_1518176_1517277

33. dATP:D-fructose 6-phosphotransferase, EC 2.7.1.1, 2.7.1.2
   D-Fructose-c0 + dATP-c0 => H+-c0 + dADP-c0 + beta-D-Fructose 6-phosphate-c0  (cytosol)
   Genes: NZ_KI912532_1_1518176_1517277

34. ATP:D-mannose 6-phosphotransferase, EC 2.7.1.1, 2.7.1.2
   ATP-c0 + ALPHA-D-MANNOSE => H+-c0 + ADP-c0 + D-mannose-6-phosphate-c0  (cytosol)
   Genes: NZ_KI912532_1_1518176_1517277

35. ATP:D-mannose 6-phosphotransferase, EC 2.7.1.1, 2.7.1.2
   ATP-c0 + beta-D-Mannose => H+-c0 + ADP-c0 + D-mannose-6-phosphate-c0  (cytosol)
   Genes: NZ_KI912532_1_1518176_1517277

36. ITP:D-mannose 6-phosphotransferase, EC 2.7.1.1, 2.7.1.2
   ITP-c0 + ALPHA-D-MANNOSE => H+-c0 + IDP-c0 + D-mannose-6-phosphate-c0  (cytosol)
   Genes: NZ_KI912532_1_1518176_1517277

37. ITP:D-mannose 6-phosphotransferase, EC 2.7.1.1, 2.7.1.2
   ITP-c0 + beta-D-Mannose => H+-c0 + IDP-c0 + D-mannose-6-phosphate-c0  (cytosol)
   Genes: NZ_KI912532_1_1518176_1517277

38. dATP:D-mannose 6-phosphotransferase, EC 2.7.1.1, 2.7.1.2
   dATP-c0 + ALPHA-D-MANNOSE => H+-c0 + D-mannose-6-phosphate-c0 + dADP-c0  (cytosol)
   Genes: NZ_KI912532_1_1518176_1517277

39. dATP:D-mannose 6-phosphotransferase, EC 2.7.1.1, 2.7.1.2
   dATP-c0 + beta-D-Mannose => H+-c0 + D-mannose-6-phosphate-c0 + dADP-c0  (cytosol)
   Genes: NZ_KI912532_1_1518176_1517277

40. ATP:alpha-D-glucose 6-phosphotransferase, EC 2.7.1.1, 2.7.1.2
   ATP-c0 + alpha-D-Glucose-c0 => H+-c0 + ADP-c0 + alpha-D-Glucose 6-phosphate-c0  (cytosol)
   Genes: NZ_KI912532_1_1518176_1517277

41. ATP:D-glucosamine 6-phosphotransferase, EC 2.7.1.1, 2.7.1.2
   ATP-c0 + beta-D-Glucosamine => H+-c0 + ADP-c0 + D-Glucosamine phosphate-c0  (cytosol)
   Genes: NZ_KI912532_1_1518176_1517277

42. ITP:D-glucosamine 6-phosphotransferase, EC 2.7.1.1, 2.7.1.2
   ITP-c0 + beta-D-Glucosamine => H+-c0 + IDP-c0 + D-Glucosamine phosphate-c0  (cytosol)
   Genes: NZ_KI912532_1_1518176_1517277

43. dATP:D-glucosamine 6-phosphotransferase, EC 2.7.1.1, 2.7.1.2
   dATP-c0 + beta-D-Glucosamine => H+-c0 + D-Glucosamine phosphate-c0 + dADP-c0  (cytosol)
   Genes: NZ_KI912532_1_1518176_1517277

44. ATP:D-fructose 6-phosphotransferase, EC 2.7.1.4
   ATP-c0 + beta-D-Fructose-c0 => H+-c0 + ADP-c0 + beta-D-Fructose 6-phosphate-c0  (cytosol)
   Genes: NZ_KI912532_1_1518176_1517277 or NZ_KI912532_1_839601_840488

45. R06185, EC 2.4.1.1
   Phosphate-c0 + Dextrin-c0 => Glucose-1-phosphate-c0 + Amylose  (cytosol)
   Genes: NZ_KI912532_1_1508527_1506422

Genes: NZ_KI912532_1_1518176_1517277, NZ_KI912532_1_839601_840488, NZ_KI912532_1_3613398_3614762, NZ_KI912532_1_1508527_1506422